One subsystem of AGORA2 Salmonella enterica subsp enterica serovar Agona str 39 O 03, a genome-scale metabolic model of Salmonella enterica subsp enterica serovar Agona str 39 O 03, version 2.01: 4 reactions and 8 genes.

- NAD+ + All-trans-Retinol ⇌ H+ + NADH + All-trans-Retinal in the cytosol. Retinol Dehydrogenase (All-Trans) (EC 1.1.1.1, 1.1.1.105), encoded by SA39_RS19655 or WP_000152567.1 or SA39_RS11650 or SA39_RS02245 or WP_000864936.1.
- All-trans-Retinol ⇌ 11-cis-retinol in the cytosol. Retinol Isomerase (11-Cis) (EC 5.2.1.7), encoded by WP_001216339.1.
- Palmitoyl-CoA (n-C16:0CoA) + 11-cis-retinol ⇌ 11-Cis-Retinyl-Palmitate + CoA in the cytosol. Long-Chain-Alcohol O-Fatty-Acyltransferase (EC 2.3.1.75, 2.3.1.76, 2.3.1.135), encoded by WP_000086692.1 or SA39_RS18605.
- Acyl coenzyme A + All-trans-Retinol ⇌ Retinyl Ester + CoA + H+ in the cytosol. Acyl-CoA:retinol O-acyltransferase, encoded by WP_000086692.1 or SA39_RS18605.

Genes: WP_000086692.1, SA39_RS18605, SA39_RS19655, WP_000152567.1, SA39_RS11650, SA39_RS02245, WP_000864936.1, WP_001216339.1

Subsystem: Vitamin A metabolism